Nucleotide metabolism - Candidatus Phytoplasma ziziphi
KEGG pathway pzi01232
Organism: Candidatus Phytoplasma ziziphi (Prokaryotes > Bacteria > Mycoplasmatota > Phytoplasma)
Genes are placed on KEGG's reference pathway by orthology. The organism may not use every step.
Class: Pathway map

[Pyrimidine ribonucleotide biosynthesis, UMP => UDP/UTP,CDP/CTP (module M00052, partly present)]
Step 1: UMP <=> UDP. ATP + UMP <=> ADP + UDP (R00158, EC 2.7.4.22). Catalysed by uridylate kinase: CWO85_00375.
Step 2: UDP <=> UTP. Reaction R00156. No gene is listed for this step.
Step 3: UTP => CTP. ATP + UTP + Ammonia <=> ADP + Orthophosphate + CTP (R00571, EC 6.3.4.2). Catalysed by CTP synthase: pyrG (CWO85_00560). Alternatively: ATP + UTP + L-Glutamine + H2O <=> ADP + Orthophosphate + CTP + L-Glutamate (R00573, EC 6.3.4.2). Catalysed by CTP synthase: pyrG.
Step 4: CTP <=> CDP. Reaction R00570. No gene is listed for this step.

[Further reactions]
* ADP => dADP. dADP + Thioredoxin disulfide + H2O <=> Thioredoxin + ADP (R02017, EC 1.17.4.1). Catalysed by ribonucleoside-diphosphate reductase alpha chain: CWO85_01355.
* GDP => dGDP. dGDP + Thioredoxin disulfide + H2O <=> GDP + Thioredoxin (R02019, EC 1.17.4.1). Catalysed by ribonucleoside-diphosphate reductase alpha chain: CWO85_01355.
* CDP => dCDP. dCDP + Thioredoxin disulfide + H2O <=> Thioredoxin + CDP (R02024, EC 1.17.4.1). Catalysed by ribonucleoside-diphosphate reductase alpha chain: CWO85_01355.
* UDP <=> dUDP. dUDP + Thioredoxin disulfide + H2O <=> Thioredoxin + UDP (R02018, EC 1.17.4.1). Catalysed by ribonucleoside-diphosphate reductase alpha chain: CWO85_01355.
* dUTP => dUMP. dUTP + H2O <=> dUMP + Diphosphate (R02100, EC 3.6.1.23). Catalysed by dUTP diphosphatase: CWO85_00390.
* dTMP => dTDP. ATP + dTMP <=> ADP + dTDP (R02094, EC 2.7.4.9). Catalysed by dTMP kinase: tmk (CWO85_00825), tmk (CWO85_00915), tmk (CWO85_01540), tmk (CWO85_02100), tmk (CWO85_03105).
* AMP <=> ADP. ATP + AMP <=> 2 ADP (R00127, EC 2.7.4.3). Catalysed by adenylate kinase: CWO85_00595.
* GMP <=> GDP. ATP + GMP <=> ADP + GDP (R00332, EC 2.7.4.8). Catalysed by guanylate kinase: CWO85_00170.
* dGMP <=> dGDP. ATP + dGMP <=> ADP + dGDP (R02090, EC 2.7.4.8). Catalysed by guanylate kinase: CWO85_00170.
* dUMP => dUDP. ATP + dUMP <=> ADP + dUDP (R02098, EC 2.7.4.9). Catalysed by dTMP kinase: tmk.
* Deoxyuridine => dUMP. ATP + Deoxyuridine <=> ADP + dUMP (R02099, EC 2.7.1.21). Catalysed by thymidine kinase: CWO85_01340.
* Thymidine => dTMP. ATP + Thymidine <=> ADP + dTMP (R01567, EC 2.7.1.21). Catalysed by thymidine kinase: CWO85_01340.
* dAMP <=> dADP. ATP + dAMP <=> ADP + dADP (R01547, EC 2.7.4.3). Catalysed by adenylate kinase: CWO85_00595.
